A KEGG organism pathway
Organism: Capsicum annuum (peppers) (Eukaryotes > Plants > Eudicots > Nightshade family) (part 6 of 14)
Projected from a reference pathway through KEGG orthologs, so not all of it need apply to this organism.

Reaction sequence 69
1) L-Methionine <=> S-Adenosyl-L-methionine. Reaction R00177 (107839736, 107843129, 107843579, 107850602), as in step 1 of reaction sequence 18.
2) S-Adenosyl-L-methionine <=> 1-Aminocyclopropane-1-carboxylate. S-Adenosyl-L-methionine <=> 1-Aminocyclopropane-1-carboxylate + 5'-Methylthioadenosine (R00179, EC 4.4.1.14). Catalysed by 1-aminocyclopropane-1-carboxylate synthase: 107841837, 107844520, 107861366, 107869470; 1-aminocyclopropane-1-carboxylate synthase 1/2/6: 107839239, 107845014, 107864513, 107864521.
3) 1-Aminocyclopropane-1-carboxylate <=> Ethylene. 1-Aminocyclopropane-1-carboxylate + Ascorbate + Oxygen <=> Ethylene + Cyanide ion + Dehydroascorbate + CO2 + 2 H2O (R07214, EC 1.14.17.4). Catalysed by aminocyclopropanecarboxylate oxidase: 107842189, 107850880, 107853805, 107855271, 107857536, 107859589, 107859634, 107869652.

Reaction sequence 70
1) Dimethylallyl diphosphate + Isopentenyl diphosphate <=> Geranyl diphosphate. Dimethylallyl diphosphate + Isopentenyl diphosphate <=> Diphosphate + Geranyl diphosphate (R01658, EC 2.5.1.1). Catalysed by farnesyl diphosphate synthase: 107845583, 107863738; geranylgeranyl diphosphate synthase, type II: 107843186, 107854679, 107854680, 107856323, 107867046, 107870481, 124896063; geranyl diphosphate synthase: 107846355, 107866981.
2) Geranyl diphosphate + Isopentenyl diphosphate <=> trans,trans-Farnesyl diphosphate. Geranyl diphosphate + Isopentenyl diphosphate <=> Diphosphate + trans,trans-Farnesyl diphosphate (R02003, EC 2.5.1.10). Catalysed by farnesyl diphosphate synthase: 107845583, 107863738; geranylgeranyl diphosphate synthase, type II: 107843186, 107854679, 107854680, 107856323, 107867046, 107870481, 124896063.
3) trans,trans-Farnesyl diphosphate + Isopentenyl diphosphate <=> Geranylgeranyl diphosphate. trans,trans-Farnesyl diphosphate + Isopentenyl diphosphate <=> Diphosphate + Geranylgeranyl diphosphate (R02061, EC 2.5.1.29). Catalysed by geranylgeranyl diphosphate synthase, type II: 107843186, 107854679, 107854680, 107856323, 107867046, 107870481, 124896063.

Reaction sequence 71
1) 1D-myo-Inositol 1,3,4-trisphosphate <=> 1D-myo-Inositol 1,3,4,6-tetrakisphosphate. ATP + 1D-myo-Inositol 1,3,4-trisphosphate <=> ADP + 1D-myo-Inositol 1,3,4,6-tetrakisphosphate (R03429, EC 2.7.1.159). Catalysed by inositol-1,3,4-trisphosphate 5/6-kinase / inositol-tetrakisphosphate 1-kinase: 107850486, 107850725, 107862895, 107862921, 107867306, 107870752, 107875799; inositol-1,3,4-trisphosphate 5/6-kinase: 107847222.
2) 1D-myo-Inositol 1,3,4,6-tetrakisphosphate <=> 1D-myo-Inositol 1,3,4,5,6-pentakisphosphate. ATP + 1D-myo-Inositol 1,3,4,6-tetrakisphosphate <=> ADP + 1D-myo-Inositol 1,3,4,5,6-pentakisphosphate (R03478, EC 2.7.1.140). Catalysed by inositol-polyphosphate multikinase: 107851080, 107862089.
3) 1D-myo-Inositol 1,3,4,5,6-pentakisphosphate <=> Phytic acid. Phytic acid + ADP <=> 1D-myo-Inositol 1,3,4,5,6-pentakisphosphate + ATP (R05202, EC 2.7.1.158). Catalysed by inositol-pentakisphosphate 2-kinase: 107866973.

Reaction sequence 72
1) Naringenin <=> Dihydrokaempferol. Naringenin + 2-Oxoglutarate + Oxygen <=> Dihydrokaempferol + Succinate + CO2 (R02444, EC 1.14.11.9). Catalysed by naringenin 3-dioxygenase: 107859880.
2) Dihydrokaempferol <=> cis-3,4-Leucopelargonidin. cis-3,4-Leucopelargonidin + NADP+ <=> Dihydrokaempferol + NADPH + H+ (R03123, EC 1.1.1.219). Catalysed by bifunctional dihydroflavonol 4-reductase/flavanone 4-reductase: 107860031.
3) cis-3,4-Leucopelargonidin <=> Pelargonidin. cis-3,4-Leucopelargonidin + 2-Oxoglutarate + Oxygen <=> Pelargonidin + Succinate + CO2 + 2 H2O (R04276, EC 1.14.20.4). Catalysed by anthocyanidin synthase: 107866341.

Reaction sequence 73
1) L-Glutamate <=> L-Glutamyl 5-phosphate. ATP + L-Glutamate <=> ADP + L-Glutamyl 5-phosphate (R00239, EC 2.7.2.11). Catalysed by delta-1-pyrroline-5-carboxylate synthetase: 107838979, 107873263.
2) L-Glutamyl 5-phosphate <=> L-Glutamate 5-semialdehyde. L-Glutamate 5-semialdehyde + Orthophosphate + NADP+ <=> L-Glutamyl 5-phosphate + NADPH + H+ (R03313, EC 1.2.1.41). Catalysed by delta-1-pyrroline-5-carboxylate synthetase: 107838979, 107873263.
3) L-Glutamate 5-semialdehyde <=> (S)-1-Pyrroline-5-carboxylate. L-Glutamate 5-semialdehyde <=> (S)-1-Pyrroline-5-carboxylate + H2O (R03314). Non-enzymatic.
4) (S)-1-Pyrroline-5-carboxylate <=> L-Proline. Reaction R01251 (107858927), as in step 3 of reaction sequence 61.

Reaction sequence 74
1) Triacylglycerol <=> 1,2-Diacyl-sn-glycerol. Triacylglycerol + H2O <=> 1,2-Diacyl-sn-glycerol + Fatty acid (R02250, EC 3.1.1.3). Catalysed by TAG lipase / steryl ester hydrolase / phospholipase A2 / LPA acyltransferase: 107843863, 107843908.
2) 1,2-Diacyl-sn-glycerol <=> 1-Acylglycerol. 1,2-Diacyl-sn-glycerol + H2O <=> 1-Acylglycerol + Fatty acid (R02687, EC 3.1.1.3). Catalysed by TAG lipase / steryl ester hydrolase / phospholipase A2 / LPA acyltransferase: 107843863, 107843908.
3) 1-Acylglycerol <=> Glycerol. 1-Acylglycerol + H2O <=> Glycerol + Fatty acid (R01351, EC 3.1.1.23). Catalysed by acylglycerol lipase: 107857043, 107858306, 107859041, 107862846.

Reaction sequence 75
1) Choline <=> Betaine aldehyde. Choline + Oxygen + 2 Reduced ferredoxin + 2 H+ <=> Betaine aldehyde + 2 H2O + 2 Oxidized ferredoxin (R07409, EC 1.14.15.7). Catalysed by choline monooxygenase: 107855640.
2) Betaine aldehyde <=> Betaine. Betaine aldehyde + NAD+ + H2O <=> Betaine + NADH + 2 H+ (R02565, EC 1.2.1.8). Catalysed by betaine-aldehyde dehydrogenase: 107862443, 107875923; aldehyde dehydrogenase family 7 member A1: 107861672. Alternatively: Betaine aldehyde + NADP+ + H2O <=> Betaine + NADPH + 2 H+ (R02566, EC 1.2.1.8). Catalysed by betaine-aldehyde dehydrogenase: 107862443, 107875923; aldehyde dehydrogenase family 7 member A1: 107861672.

Reaction sequence 76
1) Nitrate <=> Nitrite. Nitrite + NAD+ + H2O <=> Nitrate + NADH + H+ (R00794, EC 1.7.1.1, 1.7.1.2). Catalysed by nitrate reductase (NAD(P)H): 107867964. Alternatively: Nitrite + NADP+ + H2O <=> Nitrate + NADPH + H+ (R00796, EC 1.7.1.2, 1.7.1.3). Catalysed by nitrate reductase (NAD(P)H): 107867964.
2) Nitrite <=> Ammonia. Ammonia + 2 H2O + 6 Oxidized ferredoxin <=> Nitrite + 6 Reduced ferredoxin + 6 H+ (R00790, EC 1.7.7.1). Catalysed by ferredoxin-nitrite reductase: 107840295, 107853280, 107858928.

Reaction sequence 77
1) Pectin <=> Pectate. Pectin + n H2O <=> n Methanol + Pectate (R02362, EC 3.1.1.11). Catalysed by pectinesterase: 107839642, 107839644, 107840406, 107840569, 107840579, 107840968, 107844994, 107845485, 107845684, 107845692, 107850767, 107851646, 107853489, 107855083, 107855110, 107856349, 107858277, 107859553, 107859554, 107859557, 107859908, 107860933, 107861312, 107861638, 107864051, 107864052, 107866220, 107869412, 107870224, 107871002, 107871095, 107871096, 107875046, 107875227, 107875233, 107876936, 107878795, 107879434, 107879443, 107879807, 107879822, 107880000, 124890022, 124890027, 124890028, 124895739, 124895740, 124895741, 124895742, 124898977, 124898978, 124898979.
2) Pectate <=> Digalacturonate. Pectate + H2O <=> Digalacturonate + Pectate (R02360, EC 3.2.1.15). Catalysed by polygalacturonase: 107840744, 107841903, 107843830, 107849704, 107849730, 107849733, 107850150, 107851416, 107856362, 107861041, 107861947, 107864856, 107869772, 107869773, 107870057, 107872046, 107879773, 124890518.
3) Digalacturonate <=> D-Galacturonate. Digalacturonate + H2O <=> 2 D-Galacturonate (R07413, EC 3.2.1.67). Catalysed by galacturan 1,4-alpha-galacturonidase: 107841923, 107844080, 107847029, 107854126, 107855146, 107857987, 107877359, 124892852.

Reaction sequence 78
1) Ethanolamine <=> Ethanolamine phosphate. ATP + Ethanolamine <=> ADP + Ethanolamine phosphate (R01468, EC 2.7.1.82). Catalysed by ethanolamine kinase: 107852340; choline/ethanolamine kinase: 107851537, 107856026, 107859018.
2) Ethanolamine phosphate <=> CDP-ethanolamine. CTP + Ethanolamine phosphate <=> Diphosphate + CDP-ethanolamine (R02038, EC 2.7.7.14). Catalysed by ethanolamine-phosphate cytidylyltransferase: 107845298, 107850108.
3) CDP-ethanolamine <=> Phosphatidylethanolamine. CDP-ethanolamine + 1,2-Diacyl-sn-glycerol <=> CMP + Phosphatidylethanolamine (R02057, EC 2.7.8.1). Catalysed by ethanolaminephosphotransferase: 107847585.

Reaction sequence 79
1) Carbamoyl phosphate + L-Ornithine <=> L-Citrulline. Carbamoyl phosphate + L-Ornithine <=> Orthophosphate + L-Citrulline (R01398, EC 2.1.3.3). Catalysed by ornithine carbamoyltransferase: 107848903, 107866980.
2) L-Citrulline + L-Aspartate <=> N-(L-Arginino)succinate. ATP + L-Citrulline + L-Aspartate <=> AMP + Diphosphate + N-(L-Arginino)succinate (R01954, EC 6.3.4.5). Catalysed by argininosuccinate synthase: 107848022.
3) N-(L-Arginino)succinate <=> L-Arginine + Fumarate. N-(L-Arginino)succinate <=> Fumarate + L-Arginine (R01086, EC 4.3.2.1). Catalysed by argininosuccinate lyase: 107867374.

Reaction sequence 80
1) UDP-glucose <=> UDP-glucuronate. UDP-glucose + H2O + 2 NAD+ <=> UDP-glucuronate + 2 NADH + 2 H+ (R00286, EC 1.1.1.22). Catalysed by UDPglucose 6-dehydrogenase: 107855455, 107862290, 124895396.
2) UDP-glucuronate <=> UDP-D-xylose. UDP-glucuronate <=> UDP-D-xylose + CO2 (R01384, EC 4.1.1.35). Catalysed by UDP-glucuronate decarboxylase: 107843020, 107843374, 107850383, 107864032, 107870218, 107870248; UDP-apiose/xylose synthase: 107852117, 107856411, 107875632.
3) UDP-D-xylose <=> UDP-L-arabinose. UDP-L-arabinose <=> UDP-D-xylose (R01473, EC 5.1.3.5). Catalysed by UDP-arabinose 4-epimerase: 107841887, 107859000, 107878072.

Reaction sequence 81
1) D-Glucose 1-phosphate <=> UDP-glucose. Reaction R00289 (107843525, 107850962, 107853722, 107852493, 107873296), as in step 1 of reaction sequence 49.
2) UDP-glucose <=> UDP-6-sulfoquinovose. UDP-glucose + Sulfite <=> UDP-6-sulfoquinovose + H2O (R05775, EC 3.13.1.1). Catalysed by UDP-sulfoquinovose synthase: 107838884.
3) UDP-6-sulfoquinovose + 1,2-Diacyl-sn-glycerol <=> Sulfoquinovosyldiacylglycerol. UDP-6-sulfoquinovose + 1,2-Diacyl-sn-glycerol <=> Sulfoquinovosyldiacylglycerol + UDP (R06867). Catalysed by sulfoquinovosyltransferase: 107842773, 107852913.

Reaction sequence 82
1) UDP-glucose <=> UDP-4-dehydro-6-deoxy-D-glucose. UDP-glucose <=> UDP-4-dehydro-6-deoxy-D-glucose + H2O (R00293, EC 4.2.1.76). Catalysed by UDP-glucose 4,6-dehydratase: 107845327, 107854279, 107878567.
2) UDP-4-dehydro-6-deoxy-D-glucose <=> UDP-4-keto-rhamnose (R08704, EC 1.1.1.-, 5.1.3.-). Catalysed by 3,5-epimerase/4-reductase: 107866265.
3) UDP-4-keto-rhamnose <=> UDP-L-rhamnose. UDP-4-keto-rhamnose + NADPH + H+ <=> UDP-L-rhamnose + NADP+ (R08705, EC 1.1.1.-). Catalysed by 3,5-epimerase/4-reductase: 107866265.

Reaction sequence 83
1) myo-Inositol <=> D-Glucuronate. myo-Inositol + Oxygen <=> D-Glucuronate + H2O (R01184, EC 1.13.99.1). Catalysed by inositol oxygenase: 107840943, 107849707, 107851990, 107876100.
2) D-Glucuronate <=> D-Glucuronate 1-phosphate. ATP + D-Glucuronate <=> ADP + D-Glucuronate 1-phosphate (R01476, EC 2.7.1.43). Catalysed by glucuronokinase: 107860691.
3) D-Glucuronate 1-phosphate <=> UDP-glucuronate. UTP + D-Glucuronate 1-phosphate <=> Diphosphate + UDP-glucuronate (R01381, EC 2.7.7.64). Catalysed by UDP-sugar pyrophosphorylase: 107852493.

Reaction sequence 84
1) Sulfate <=> Adenylyl sulfate. ATP + Sulfate <=> Diphosphate + Adenylyl sulfate (R00529, EC 2.7.7.4). Catalysed by 3'-phosphoadenosine 5'-phosphosulfate synthase: 107864673, 107868476, 107868478.
2) Adenylyl sulfate <=> Sulfite. AMP + Sulfite + Glutathione disulfide <=> Adenylyl sulfate + 2 Glutathione (R05717, EC 1.8.4.9). Catalysed by adenylyl-sulfate reductase (glutathione): 107858434, 107859594.
3) Sulfite <=> Hydrogen sulfide. Hydrogen sulfide + 6 Oxidized ferredoxin + 3 H2O <=> Sulfite + 6 Reduced ferredoxin + 6 H+ (R00859, EC 1.8.7.1). Catalysed by sulfite reductase (ferredoxin): 107854050.

Reaction sequence 85
1) L-Serine <=> O-Acetyl-L-serine. L-Serine + Acetyl-CoA <=> O-Acetyl-L-serine + CoA (R00586, EC 2.3.1.30). Catalysed by serine O-acetyltransferase: 107840956, 107845759, 107859794, 107878792.
2) O-Acetyl-L-serine + Hydrogen sulfide <=> L-Cysteine. O-Acetyl-L-serine + Hydrogen sulfide <=> L-Cysteine + Acetate (R00897, EC 2.5.1.47). Catalysed by cysteine synthase: 107839482, 107839484, 107855629, 107864096, 107878799; L-3-cyanoalanine synthase/ cysteine synthase: 107839203.

Reaction sequence 86
1) L-Arginine <=> L-Ornithine. L-Arginine + H2O <=> L-Ornithine + Urea (R00551, EC 3.5.3.1). Catalysed by arginase: 107873005.
2) L-Ornithine <=> Putrescine. L-Ornithine <=> Putrescine + CO2 (R00670, EC 4.1.1.17). Catalysed by ornithine decarboxylase: 107862816, 107866039, 107866830.

Reaction sequence 87
1) L-Glutamate <=> gamma-L-Glutamyl-L-cysteine. ATP + L-Glutamate + L-Cysteine <=> ADP + Orthophosphate + gamma-L-Glutamyl-L-cysteine (R00894, EC 6.3.2.2). Catalysed by glutamate---cysteine ligase: 107865075.
2) gamma-L-Glutamyl-L-cysteine <=> Glutathione. ATP + gamma-L-Glutamyl-L-cysteine + Glycine <=> ADP + Orthophosphate + Glutathione (R00497, EC 6.3.2.3). Catalysed by glutathione synthase: 107839536.

Reaction sequence 88
1) Sphingosine <=> Sphingosine 1-phosphate. Sphingosine + ATP <=> Sphingosine 1-phosphate + ADP (R01926, EC 2.7.1.91). Catalysed by sphingosine kinase: 107859460, 107868327.
2) Sphingosine 1-phosphate <=> Ethanolamine phosphate. Sphingosine 1-phosphate <=> Ethanolamine phosphate + Hexadecenal (R06516, EC 4.1.2.27). Catalysed by sphinganine-1-phosphate aldolase: 107847829.

Reaction sequence 89
1) Homogentisate + all-trans-Nonaprenyl diphosphate <=> 2-Methyl-6-solanyl-1,4-benzoquinol. Homogentisate + all-trans-Nonaprenyl diphosphate <=> 2-Methyl-6-solanyl-1,4-benzoquinol + Diphosphate + CO2 (R08782, EC 2.5.1.117). Catalysed by homogentisate solanesyltransferase: 107863628.
2) 2-Methyl-6-solanyl-1,4-benzoquinol <=> Plastoquinol-9. S-Adenosyl-L-methionine + 2-Methyl-6-solanyl-1,4-benzoquinol <=> S-Adenosyl-L-homocysteine + Plastoquinol-9 (R10709, EC 2.1.1.295). Catalysed by MPBQ/MSBQ methyltransferase: 107863813, 107868474.

Reaction sequence 90
1) L-Arabinose <=> beta-L-Arabinose 1-phosphate. ATP + L-Arabinose <=> ADP + beta-L-Arabinose 1-phosphate (R01754, EC 2.7.1.46). Catalysed by L-arabinokinase: 107871848, 107877950.
2) beta-L-Arabinose 1-phosphate <=> UDP-L-arabinose. UTP + beta-L-Arabinose 1-phosphate <=> Diphosphate + UDP-L-arabinose (R03077, EC 2.7.7.64). Catalysed by UDP-sugar pyrophosphorylase: 107852493.

Reaction sequence 91
1) GDP-mannose <=> GDP-4-dehydro-6-deoxy-D-mannose. GDP-mannose <=> GDP-4-dehydro-6-deoxy-D-mannose + H2O (R00888, EC 4.2.1.47). Catalysed by GDPmannose 4,6-dehydratase: 107858281, 107862123.
2) GDP-4-dehydro-6-deoxy-D-mannose <=> GDP-L-fucose. GDP-L-fucose + NADP+ <=> GDP-4-dehydro-6-deoxy-D-mannose + NADPH + H+ (R05692, EC 1.1.1.271). Catalysed by GDP-L-fucose synthase: 107854238.

Reaction sequence 92
1) L-Fucose <=> L-Fucose 1-phosphate. ATP + L-Fucose <=> ADP + L-Fucose 1-phosphate (R03161, EC 2.7.1.52). Catalysed by fucokinase / fucose-1-phosphate guanylyltransferase: 107839347.
2) L-Fucose 1-phosphate <=> GDP-L-fucose. GTP + L-Fucose 1-phosphate <=> Diphosphate + GDP-L-fucose (R01951, EC 2.7.7.30). Catalysed by fucokinase / fucose-1-phosphate guanylyltransferase: 107839347.

Reaction sequence 93 (genes listed for only part of it)
1) trans,trans-Farnesyl diphosphate <=> Presqualene diphosphate. 2 trans,trans-Farnesyl diphosphate <=> Diphosphate + Presqualene diphosphate (R00702, EC 2.5.1.21). Catalysed by farnesyl-diphosphate farnesyltransferase: 107840471, 107843931, 107844779.
2) Presqualene diphosphate <=> Squalene. Presqualene diphosphate + NADPH + H+ <=> Diphosphate + Squalene + NADP+ (R02872, EC 2.5.1.21). Catalysed by farnesyl-diphosphate farnesyltransferase: 107840471, 107843931, 107844779.
3) Squalene <=> (S)-2,3-Epoxysqualene. Squalene + Oxygen + [Reduced NADPH---hemoprotein reductase] <=> (S)-2,3-Epoxysqualene + [Oxidized NADPH---hemoprotein reductase] + H2O (R02874, EC 1.14.14.17). Catalysed by squalene monooxygenase: 107840150, 107851009, 107858627, 107867273.
4) (S)-2,3-Epoxysqualene <=> Lanosterol. Reaction R03199. No gene is listed for this step.
5) Lanosterol <=> 4,4-Dimethyl-5alpha-cholesta-8,14,24-trien-3beta-ol. Lanosterol + 3 [Reduced NADPH---hemoprotein reductase] + 3 Oxygen <=> 4,4-Dimethyl-5alpha-cholesta-8,14,24-trien-3beta-ol + Formate + 3 [Oxidized NADPH---hemoprotein reductase] + 4 H2O (R05640, EC 1.14.14.154). Catalysed by sterol 14alpha-demethylase: 107838742.
6) 4,4-Dimethyl-5alpha-cholesta-8,14,24-trien-3beta-ol <=> 14-Demethyllanosterol. 14-Demethyllanosterol + NADP+ <=> 4,4-Dimethyl-5alpha-cholesta-8,14,24-trien-3beta-ol + NADPH + H+ (R05639, EC 1.3.1.70). Catalysed by Delta14-sterol reductase: 107843191.
7) 14-Demethyllanosterol <=> 4alpha-Methylzymosterol-4-carboxylate. Reaction R07509. No gene is listed for this step.
8) 4alpha-Methylzymosterol-4-carboxylate <=> 3-Keto-4-methylzymosterol. Reaction R07494. No gene is listed for this step.
9) 3-Keto-4-methylzymosterol <=> 4alpha-Methylzymosterol. Reaction R07495. No gene is listed for this step.
10) 4alpha-Methylzymosterol <=> 4alpha-Carboxy-5alpha-cholesta-8,24-dien-3beta-ol. Reaction R12403. No gene is listed for this step.
11) 4alpha-Carboxy-5alpha-cholesta-8,24-dien-3beta-ol <=> Zymosterone. Reaction R12404. No gene is listed for this step.
12) Zymosterone <=> Zymosterol. Reaction R12405. No gene is listed for this step.
13) Zymosterol <=> 5alpha-Cholest-8-en-3beta-ol. Zymosterol + NADPH + H+ <=> 5alpha-Cholest-8-en-3beta-ol + NADP+ (R07498, EC 1.3.1.72). Catalysed by Delta24-sterol reductase: 107858473, 107858990, 107873381.
14) 5alpha-Cholest-8-en-3beta-ol <=> Lathosterol. Lathosterol <=> 5alpha-Cholest-8-en-3beta-ol (R03353, EC 5.3.3.5). Catalysed by cholestenol Delta-isomerase: 107875372.
15) Lathosterol <=> 7-Dehydrocholesterol. Lathosterol + 2 Ferrocytochrome b5 + Oxygen + 2 H+ <=> 7-Dehydrocholesterol + 2 Ferricytochrome b5 + 2 H2O (R07215, EC 1.14.19.20). Catalysed by Delta7-sterol 5-desaturase: 107860069.
16) 7-Dehydrocholesterol <=> Cholesterol. Cholesterol + NAD+ <=> 7-Dehydrocholesterol + NADH + H+ (R01451, EC 1.3.1.21). Catalysed by 7-dehydrocholesterol reductase: 107845860, 107875679. Alternatively: Cholesterol + NADP+ <=> 7-Dehydrocholesterol + NADPH + H+ (R01456, EC 1.3.1.21). Catalysed by 7-dehydrocholesterol reductase: 107845860, 107875679.

Reaction sequence 94
1) 1-Phosphatidyl-D-myo-inositol <=> (GlcNAc)1 (Ino-P)1. UDP-N-acetyl-D-glucosamine + 1-Phosphatidyl-D-myo-inositol <=> UDP + G00143 (R05916, EC 2.4.1.198). Catalysed by phosphatidylinositol N-acetylglucosaminyltransferase subunit A: 107863855; phosphatidylinositol N-acetylglucosaminyltransferase subunit H: 107858489; phosphatidylinositol N-acetylglucosaminyltransferase subunit C: 107859681; phosphatidylinositol N-acetylglucosaminyltransferase subunit Q: 107869996; phosphatidylinositol N-acetylglucosaminyltransferase subunit P: 107844274; dolichol phosphate-mannose biosynthesis regulatory protein: 107850697, 107872871.
2) (GlcNAc)1 (Ino-P)1 <=> (GlcN)1 (Ino-P)1. G00143 + H2O <=> G00144 + Acetate (R05917, EC 3.5.1.89). Catalysed by N-acetylglucosaminylphosphatidylinositol deacetylase: 107854389, 107860255.
3) (GlcN)1 (Ino-P)1 <=> (GlcN)1 (Ino(acyl)-P)1. G00144 + Palmitoyl-CoA <=> G00145 + CoA (R05918, EC 2.3.-.-). Catalysed by glucosaminylphosphatidylinositol acyltransferase: 107870790.
4) (GlcN)1 (Ino(acyl)-P)1 <=> (GlcN)1 (Ino(acyl)-P)1 (Man)1. Dolichyl phosphate D-mannose + G00145 <=> Dolichyl phosphate + G00146 (R05919, EC 2.4.1.-). Catalysed by GPI mannosyltransferase 1 subunit M: 107859837; GPI mannosyltransferase 1 subunit X: 107857023.
5) (GlcN)1 (Ino(acyl)-P)1 (Man)1 <=> (GlcN)1 (Ino(acyl)-P)1 (Man)2. G00146 + Dolichyl phosphate D-mannose <=> G13128 + Dolichyl phosphate (R12350, EC 2.4.1.-). Catalysed by GPI mannosyltransferase 2: 107873911.
6) (GlcN)1 (Ino(acyl)-P)1 (Man)2 <=> (GlcN)1 (Ino(acyl)-P)1 (Man)2 (EtN)1 (P)1. G13128 + Phosphatidylethanolamine <=> G00148 + 1,2-Diacyl-sn-glycerol (R12351, EC 2.7.-.-). Catalysed by GPI ethanolamine phosphate transferase 1: 107860608.
7) (GlcN)1 (Ino(acyl)-P)1 (Man)2 (EtN)1 (P)1 <=> (GlcN)1 (Ino(acyl)-P)1 (Man)3 (EtN)1 (P)1. Dolichyl phosphate D-mannose + G00148 <=> Dolichyl phosphate + G00149 (R05922, EC 2.4.1.-). Catalysed by GPI mannosyltransferase 3: 107854245.
8) (GlcN)1 (Ino(acyl)-P)1 (Man)3 (EtN)1 (P)1 <=> (GlcN)1 (Ino(acyl)-P)1 (Man)3 (EtN)2 (P)2. Phosphatidylethanolamine + G00149 <=> 1,2-Diacyl-sn-glycerol + G13044 (R08107, EC 2.7.-.-). Catalysed by GPI ethanolamine phosphate transferase 2/3 subunit F: 107851894, 107862054; GPI ethanolamine phosphate transferase 3 subunit O: 107848032.
9) (GlcN)1 (Ino(acyl)-P)1 (Man)3 (EtN)2 (P)2 <=> (GlcN)1 (Ino(acyl)-P)1 (Man)3 (EtN)3 (P)3. Phosphatidylethanolamine + G13044 <=> 1,2-Diacyl-sn-glycerol + G13152 (R12702, EC 2.7.-.-). Catalysed by GPI ethanolamine phosphate transferase 2/3 subunit F: 107851894, 107862054; ethanolamine phosphate transferase 2 subunit G: 107851025, 124885465.

Reaction sequence 95 (genes listed for only part of it)
1) L-Aspartate <=> 4-Phospho-L-aspartate. Reaction R00480 (107838766, 107867926, 107879648), as in step 1 of reaction sequence 24.
2) 4-Phospho-L-aspartate <=> L-Aspartate 4-semialdehyde. Reaction R02291 (107838765), as in step 2 of reaction sequence 24.
3) L-Aspartate 4-semialdehyde <=> L-Homoserine. Reaction R01773 (107867926, 107879648), as in step 3 of reaction sequence 36. Alternatively: Reaction R01775 (107867926, 107879648), as in step 3 of reaction sequence 36.
4) L-Homoserine <=> O-Succinyl-L-homoserine. Reaction R01777. No gene is listed for this step.
5) O-Succinyl-L-homoserine <=> L-Cystathionine. O-Succinyl-L-homoserine + L-Cysteine <=> L-Cystathionine + Succinate (R03260, EC 2.5.1.48). Catalysed by cystathionine gamma-synthase: 107858737, 107868072.
6) From the product of step 3: L-Homoserine <=> O-Phospho-L-homoserine. Reaction R01771 (107870410, 124894880), as in step 4 of reaction sequence 36.
7) O-Phospho-L-homoserine <=> L-Cystathionine. Reaction R13363. No gene is listed for this step.
8) L-Cystathionine <=> L-Homocysteine. L-Cystathionine + H2O <=> L-Homocysteine + Ammonia + Pyruvate (R01286, EC 4.4.1.13). Catalysed by cysteine-S-conjugate beta-lyase: 107843872.
9) L-Homocysteine <=> L-Methionine. 5-Methyltetrahydropteroyltri-L-glutamate + L-Homocysteine <=> Tetrahydropteroyltri-L-glutamate + L-Methionine (R04405, EC 2.1.1.14). Catalysed by 5-methyltetrahydropteroyltriglutamate--homocysteine methyltransferase: 107854537, 107875906, 124890239.

Reaction sequence 96 (genes listed for only part of it)
1) Malonyl-[acyl-carrier protein] <=> Malonyl-[acp] methyl ester. Reaction R09543. No gene is listed for this step.
2) Malonyl-[acp] methyl ester <=> 3-Ketoglutaryl-[acp] methyl ester. Malonyl-[acp] methyl ester + Malonyl-[acyl-carrier protein] <=> 3-Ketoglutaryl-[acp] methyl ester + CO2 + Acyl-carrier protein (R10115, EC 2.3.1.179). Catalysed by 3-oxoacyl-[acyl-carrier-protein] synthase II: 107840885, 107853744, 107859130, 107861685, 107864098, 107864105, 107864113, 107873593, 107878191, 124892631.
3) 3-Ketoglutaryl-[acp] methyl ester <=> 3-Hydroxyglutaryl-[acp] methyl ester. 3-Ketoglutaryl-[acp] methyl ester + NADPH + H+ <=> 3-Hydroxyglutaryl-[acp] methyl ester + NADP+ (R10116, EC 1.1.1.100). Catalysed by 3-oxoacyl-[acyl-carrier protein] reductase: 107875809, 107875870, 107875940, 107875941.
4) 3-Hydroxyglutaryl-[acp] methyl ester <=> Enoylglutaryl-[acp] methyl ester. 3-Hydroxyglutaryl-[acp] methyl ester <=> Enoylglutaryl-[acp] methyl ester + H2O (R10117, EC 4.2.1.59). Catalysed by 3-hydroxyacyl-[acyl-carrier-protein] dehydratase: 107840026.
5) Enoylglutaryl-[acp] methyl ester <=> Glutaryl-[acp] methyl ester. Enoylglutaryl-[acp] methyl ester + NADPH + H+ <=> Glutaryl-[acp] methyl ester + NADP+ (R10118, EC 1.3.1.10). Catalysed by enoyl-[acyl-carrier protein] reductase I: 107843945, 107873565.
6) Glutaryl-[acp] methyl ester <=> 3-Ketopimeloyl-[acp] methyl ester. Glutaryl-[acp] methyl ester + Malonyl-[acyl-carrier protein] <=> 3-Ketopimeloyl-[acp] methyl ester + CO2 + Acyl-carrier protein (R10119, EC 2.3.1.179). Catalysed by 3-oxoacyl-[acyl-carrier-protein] synthase II: 107840885, 107853744, 107859130, 107861685, 107864098, 107864105, 107864113, 107873593, 107878191, 124892631.
7) 3-Ketopimeloyl-[acp] methyl ester <=> 3-Hydroxypimeloyl-[acp] methyl ester. 3-Ketopimeloyl-[acp] methyl ester + NADPH + H+ <=> 3-Hydroxypimeloyl-[acp] methyl ester + NADP+ (R10120, EC 1.1.1.100). Catalysed by 3-oxoacyl-[acyl-carrier protein] reductase: 107875809, 107875870, 107875940, 107875941.
8) 3-Hydroxypimeloyl-[acp] methyl ester <=> Enoylpimeloyl-[acp] methyl ester. 3-Hydroxypimeloyl-[acp] methyl ester <=> Enoylpimeloyl-[acp] methyl ester + H2O (R10121, EC 4.2.1.59). Catalysed by 3-hydroxyacyl-[acyl-carrier-protein] dehydratase: 107840026.
9) Enoylpimeloyl-[acp] methyl ester <=> Pimeloyl-[acyl-carrier protein] methyl ester. Enoylpimeloyl-[acp] methyl ester + NADPH + H+ <=> Pimeloyl-[acyl-carrier protein] methyl ester + NADP+ (R10122, EC 1.3.1.10). Catalysed by enoyl-[acyl-carrier protein] reductase I: 107843945, 107873565.
10) Pimeloyl-[acyl-carrier protein] methyl ester <=> Pimeloyl-[acyl-carrier protein]. Reaction R09725. No gene is listed for this step.

Reaction sequence 97 (genes listed for only part of it)
1) L-Glutamyl-tRNA(Glu) <=> (S)-4-Amino-5-oxopentanoate. Reaction R04109 (107840125, 107867325, 107873966), as in step 2 of reaction sequence 19.
2) (S)-4-Amino-5-oxopentanoate <=> 5-Aminolevulinate. Reaction R02272 (107863035), as in step 3 of reaction sequence 19.
3) 5-Aminolevulinate <=> Porphobilinogen. Reaction R00036 (107856090), as in step 4 of reaction sequence 19.
4) Porphobilinogen <=> Hydroxymethylbilane. Reaction R00084 (107878895), as in step 5 of reaction sequence 19.
5) Hydroxymethylbilane <=> Uroporphyrinogen III. Reaction R03165 (107867127), as in step 6 of reaction sequence 19.
6) Uroporphyrinogen III <=> Coproporphyrinogen III. Reaction R03197 (107845519, 107875768), as in step 7 of reaction sequence 19.
7) Coproporphyrinogen III <=> Coproporphyrin III. Coproporphyrinogen III + 3 Oxygen <=> Coproporphyrin III + 3 Hydrogen peroxide (R04178, EC 1.3.3.15). Catalysed by protoporphyrinogen/coproporphyrinogen III oxidase: 107840071, 107868496.
8) Coproporphyrin III <=> Fe-coproporphyrin III. Fe-coproporphyrin III + 2 H+ <=> Coproporphyrin III + Fe2+ (R11329, EC 4.99.1.9). Catalysed by protoporphyrin/coproporphyrin ferrochelatase: 107838934, 107870727, 107873068.
9) Fe-coproporphyrin III <=> Heme. Reaction R11522. No gene is listed for this step.

Reaction sequence 98 (genes listed for only part of it)
1) UDP-N-acetyl-alpha-D-glucosamine <=> UDP-3-O-(3-hydroxytetradecanoyl)-N-acetylglucosamine. (3R)-3-Hydroxytetradecanoyl-[acyl-carrier protein] + UDP-N-acetyl-alpha-D-glucosamine <=> Acyl-carrier protein + UDP-3-O-(3-hydroxytetradecanoyl)-N-acetylglucosamine (R04567, EC 2.3.1.129). Catalysed by UDP-N-acetylglucosamine acyltransferase: 107840957.
2) UDP-3-O-(3-hydroxytetradecanoyl)-N-acetylglucosamine <=> UDP-3-O-(3-hydroxytetradecanoyl)-D-glucosamine. UDP-3-O-(3-hydroxytetradecanoyl)-N-acetylglucosamine + H2O <=> UDP-3-O-(3-hydroxytetradecanoyl)-D-glucosamine + Acetate (R04587, EC 3.5.1.108). Catalysed by UDP-3-O-[3-hydroxymyristoyl] N-acetylglucosamine deacetylase: 107877947.
3) UDP-3-O-(3-hydroxytetradecanoyl)-D-glucosamine <=> UDP-2,3-bis(3-hydroxytetradecanoyl)glucosamine. UDP-3-O-(3-hydroxytetradecanoyl)-D-glucosamine + (3R)-3-Hydroxytetradecanoyl-[acyl-carrier protein] <=> UDP-2,3-bis(3-hydroxytetradecanoyl)glucosamine + Acyl-carrier protein (R04550, EC 2.3.1.191). Catalysed by UDP-3-O-[3-hydroxymyristoyl] glucosamine N-acyltransferase: 107868314.
4) UDP-2,3-bis(3-hydroxytetradecanoyl)glucosamine <=> Lipid X. Reaction R04549. No gene is listed for this step.
5) UDP-2,3-bis(3-hydroxytetradecanoyl)glucosamine + Lipid X <=> Lipid A disaccharide. UDP-2,3-bis(3-hydroxytetradecanoyl)glucosamine + Lipid X <=> UDP + Lipid A disaccharide (R04606, EC 2.4.1.182). Catalysed by lipid-A-disaccharide synthase: 107878207.

Name of this pathway: Metabolic pathways - Capsicum annuum (peppers)
KEGG pathway cann01100
